AGORA2 Staphylococcus aureus M0455: Aminosugar metabolism
Organism: Staphylococcus aureus M0455
13 reactions and 16 genes.

reaction | equation | compartment | EC | gene rule | PMID
ACNML: N-Acetylneuraminate lyase | N-acetylneuraminate → N-acetyl-D-mannosamine + Pyruvate | cytosol | 4.1.3.3 | B964_RS15765 | -
AMANK: N-Acetyl-D-Mannosamine Kinase | N-acetyl-D-mannosamine + ATP → N-acetyl-D-mannosamine 6-phosphate(2-) + ADP + proton | cytosol | 2.7.1.60 | B964_RS15770 | -
AMANAPEr: N-acetylmannosamine 6-phosphate epimerase | N-acetyl-D-mannosamine 6-phosphate(2-) ⇌ N-acetyl-D-glucosamine 6-phosphate(2-) | cytosol | 5.1.3.9 | B964_RS15780 | -
AGDC: N-Acetylglucosamine-6-Phosphate Deacetylase | N-acetyl-D-glucosamine 6-phosphate(2-) + Water → Acetate + D-Glucosamine 6-phosphate | cytosol | 3.5.1.25 | B964_RS05025 | -
G6PDA: Glucosamine-6-Phosphate Deaminase | D-Glucosamine 6-phosphate + Water → D-Fructose 6-phosphate + Ammonium | cytosol | 3.5.99.6 | B964_RS04375 | -
GF6PTA: Glutamine-Fructose-6-Phosphate Transaminase | D-Fructose 6-phosphate + L-glutamine → D-Glucosamine 6-phosphate + L-glutamate | cytosol | 2.6.1.16 | 1224931.3.1561.peg | -
UAG2EMA: UDP-N-acetyl-D-glucosamine 2-epimerase (Hydrolysis) | Water + UDP-N-acetyl-alpha-D-glucosamine(2-) ⇌ N-acetyl-D-mannosamine + proton + UDP | cytosol | 3.2.1.183, 5.1.3.14, 5.1.3.7 | B964_RS11580 or B964_RS14990 or B964_RS15035 | -
UAGDP: UDP-N-Acetylglucosamine Diphosphorylase | N-Acetyl-D-glucosamine 1-phosphate + proton + UTP → Diphosphate + UDP-N-acetyl-alpha-D-glucosamine(2-) | cytosol | 2.7.7.23 | 1224931.3.20_5_4.peg | -
UAG2E: UDP-N-acetylglucosamine 2-epimerase | UDP-N-acetyl-alpha-D-glucosamine(2-) ⇌ UDP-N-acetyl-D-mannosamine | cytosol | 5.1.3.14 | B964_RS11580 or B964_RS15035 or B964_RS14990 | -
UACMAMAT: beta-1,4-N-acetylmannosaminyltransferase | UDP-N-acetyl-D-mannosamine + Undecaprenyl diphospho N-acetyl-glucosamine ⇌ N-Acetyl-beta-D-mannosaminyl-1,4-N-acetyl-D- glucosaminyldiphosphoundecaprenol + proton + UDP | cytosol | 2.4.1.187 | B964_RS04700 | -
UACMAMO: UDP-N-acetyl-D-mannosamine oxidoreductase | Water + 2 Nicotinamide adenine dinucleotide + UDP-N-acetyl-D-mannosamine → 3 proton + 2 Nicotinamide adenine dinucleotide - reduced + UDP-N-acetyl-D-mannosaminouronate | cytosol | 1.1.1.336 | B964_RS15030 | -
UAG4E: UDP-N-Acetylglucosamine 4-Epimerase | UDP-N-acetyl-alpha-D-glucosamine(2-) ⇌ UDP-N-acetyl-D-galactosamine(2-) | cytosol | 5.1.3.7 | B964_RS14850 or B964_RS15025 | -
UAGCVT_r: UDP-N-acetylglucosamine 1-carboxyvinyltransferase (EC 2.5.1.7) | Phosphoenolpyruvate + UDP-N-acetyl-alpha-D-glucosamine(2-) ⇌ hydrogenphosphate + UDP-N-acetyl-3-O-(1-carboxyvinyl)-D-glucosamine | cytosol | 2.5.1.7 | B964_RS11645 or B964_RS11525 | -

Genes: B964_RS15765, B964_RS05025, B964_RS15780, B964_RS15770, B964_RS04375, 1224931.3.1561.peg, B964_RS04700, B964_RS15030, B964_RS11580, B964_RS15035, B964_RS14990, B964_RS14850, B964_RS15025, B964_RS11645, B964_RS11525, 1224931.3.20_5_4.peg